# Selenocompound metabolism - Halomonas sp. SF2003
KEGG pathway haf00450
Organism: Halomonas sp. SF2003 (Prokaryotes > Bacteria > other Gammaproteobacteria > Halomonas)
The steps and any description are KEGG's general ones. This genome's genes are matched to them by orthology.
Class: Metabolism > Metabolism of other amino acids

[Reactions]
  L-Selenocysteine => L-Alanine + Hydrogen selenide. L-Selenocysteine + Reduced acceptor <=> Hydrogen selenide + L-Alanine + Acceptor (R03599, EC 4.4.1.16). Catalysed by cysteine desulfurase / selenocysteine lyase: C8233_05680.
  Hydrogen selenide => Selenophosphoric acid. ATP + Hydrogen selenide + H2O <=> AMP + Selenophosphoric acid + Orthophosphate (R03595, EC 2.7.9.3). Catalysed by selenide, water dikinase: selD (C8233_02785).
  Selenate => Adenylyl selenate. ATP + Selenate <=> Diphosphate + Adenylyl selenate (R04929, EC 2.7.7.4). Catalysed by bifunctional enzyme CysN/CysC: C8233_00105; sulfate adenylyltransferase subunit 1: C8233_05865; sulfate adenylyltransferase subunit 2: C8233_00100, C8233_05870.
  L-Selenocystathionine => Selenohomocysteine. L-Selenocystathionine + H2O <=> Selenohomocysteine + Ammonia + Pyruvate (R04941, EC 4.4.1.13). Catalysed by cysteine-S-conjugate beta-lyase: C8233_12500.
  Selenohomocysteine => L-Selenomethionine. Selenohomocysteine + 5-Methyltetrahydropteroyltri-L-glutamate <=> L-Selenomethionine + Tetrahydropteroyltri-L-glutamate (R09365, EC 2.1.1.13, 2.1.1.14). Catalysed by 5-methyltetrahydrofolate--homocysteine methyltransferase: C8233_02155; 5-methyltetrahydropteroyltriglutamate--homocysteine methyltransferase: C8233_04890.
  L-Selenomethionine => Selenomethionyl-tRNA(Met). ATP + L-Selenomethionine + tRNA(Met) <=> AMP + Diphosphate + Selenomethionyl-tRNA(Met) (R04773, EC 6.1.1.10). Catalysed by methionyl-tRNA synthetase: metG (C8233_16930).
  Selenite => Hydrogen selenide. Hydrogen selenide + 3 NADP+ + 3 H2O <=> Selenite + 3 NADPH + 5 H+ (R03596, EC 1.8.1.9). Catalysed by thioredoxin reductase (NADPH): trxB (C8233_12875).
  Methylselenic acid => Methaneselenol. 2 NADPH + 2 H+ + Methylselenic acid <=> 2 NADP+ + 2 H2O + Methaneselenol (R09372, EC 1.8.1.9). Catalysed by thioredoxin reductase (NADPH): trxB.
